mmc4 (jimkell/mostSandbox): tRNA charging
Organism: Streptococcus pyogenes
18 reactions and 21 genes.
The model file names no subsystems; reactions are grouped by the subsystem or pathway that their identifiers have in BiGG, VMH, KEGG or MetaCyc, so a group may be only a fragment of its pathway.

reaction | equation | compartment | EC | gene rule | PMID
ALATRS: Alanyl-tRNA synthetase | L-Alanine + ATP + tRNA(Ala) => L-Alanyl-tRNA(Ala) + AMP + Diphosphate | cytosol | 6.1.1.7 | Spy49_1108c | -
ASNTRS: Asparaginyl-tRNA synthetase | L-Asparagine + ATP + tRNA(Asn) => AMP + L-Asparaginyl-tRNA(Asn) + Diphosphate | cytosol | 6.1.1.22 | (Spy49_0544) or (Spy49_0473) | -
ARGTRS: Arginyl-tRNA synthetase | L-Arginine + ATP + tRNA(Arg) => AMP + L-Arginyl-tRNA(Arg) + Diphosphate | cytosol | 6.1.1.19 | Spy49_1762 | -
ILETRS: Isoleucyl-tRNA synthetase | ATP + L-Isoleucine + tRNA(Ile) => AMP + L-Isoleucyl-tRNA(Ile) + Diphosphate | cytosol | 6.1.1.5 | Spy49_1167c | -
SERTRS: Seryl-tRNA synthetase | ATP + L-Serine + tRNA(Ser) => AMP + Diphosphate + L-Seryl-tRNA(Ser) | cytosol | 6.1.1.11 | Spy49_1358 | -
LEUTRS: Leucyl-tRNA synthetase | ATP + L-Leucine + tRNA(Leu) => AMP + L-Leucyl-tRNA(Leu) + Diphosphate | cytosol | 6.1.1.4 | Spy49_0152 | -
GLYTRS: Glycyl-tRNA synthetase | ATP + Glycine + tRNA(Gly) => AMP + Glycyl-tRNA(Gly) + Diphosphate | cytosol | 6.1.1.14 | (Spy49_1311c) and (Spy49_1310c) | -
VALTRS: Valyl-tRNA synthetase | ATP + tRNA(Val) + L-Valine => AMP + Diphosphate + L-Valyl-tRNA(Val) | cytosol | 6.1.1.9 | Spy49_1215c | -
THRTRS: Threonyl-tRNA synthetase | ATP + L-Threonine + tRNA(Thr) => AMP + Diphosphate + L-Threonyl-tRNA(Thr) | cytosol | 6.1.1.3 | Spy49_0435 | -
PROTRS: Prolyl-tRNA synthetase | ATP + L-Proline + tRNA(Pro) => AMP + Diphosphate + L-Prolyl-tRNA(Pro) | cytosol | 6.1.1.15 | Spy49_1619c | -
TYRTRS: Tyrosyl-tRNA synthetase | ATP + tRNA(Tyr) + L-Tyrosine => AMP + Diphosphate + L-Tyrosyl-tRNA(Tyr) | cytosol | 6.1.1.1 | Spy49_0084 | -
ASPTRS: Aspartyl-tRNA synthetase | L-Aspartate + ATP + tRNA(Asp) => AMP + L-Aspartyl-tRNA(Asp) + Diphosphate | cytosol | 6.1.1.12 | Spy49_1768c | -
LYSTRS: Lysyl-tRNA synthetase | ATP + L-Lysine + tRNA(Lys) => AMP + L-Lysine-tRNA (Lys) + Diphosphate | cytosol | 6.1.1.6 | Spy49_0503c | -
TRPTRS: Tryptophanyl-tRNA synthetase | ATP + tRNA(Trp) + L-Tryptophan => AMP + Diphosphate + L-Tryptophanyl-tRNA(Trp) | cytosol | 6.1.1.2 | Spy49_1813c | -
METTRS: Methionyl-tRNA synthetase | ATP + L-Methionine + tRNA(Met) => AMP + L-Methionyl-tRNA (Met) + Diphosphate | cytosol | 6.1.1.10 | Spy49_0338 | -
CYSTRS: Cysteinyl-tRNA synthetase | ATP + L-Cysteine + tRNA(Cys) => AMP + L-Cysteinyl-tRNA(Cys) + Diphosphate | cytosol | 6.1.1.16 | Spy49_1604c | -
HISTRS: Histidyl-tRNA synthetase | ATP + L-Histidine + tRNA(His) => AMP + L-Histidyl-tRNA(His) + Diphosphate | cytosol | 6.1.1.21 | Spy49_1769c | -
PHETRS: Phenylalanyl-tRNA synthetase | ATP + L-Phenylalanine + tRNA(Phe) => AMP + L-Phenylalanyl-tRNA(Phe) + Diphosphate | cytosol | 6.1.1.20 | (Spy49_0596) and (Spy49_0597) | -

Genes: Spy49_1108c, Spy49_0544, Spy49_0473, Spy49_1762, Spy49_1167c, Spy49_1358, Spy49_0152, Spy49_1311c, Spy49_1310c, Spy49_1215c, Spy49_0435, Spy49_1619c, Spy49_0084, Spy49_1768c, Spy49_0503c, Spy49_1813c, Spy49_0338, Spy49_1604c, Spy49_1769c, Spy49_0596, Spy49_0597